Nicotinate and nicotinamide metabolism in an organism or community that the file does not name
Subsystem of SRR9206144.asm1 (Gibbons-Lab/2021_microbiome_course_data), a genome-scale metabolic model of an organism or community that the file does not name. It holds 3 reactions and 3 genes.
The model file names no subsystems; reactions are grouped by the subsystem or pathway that their identifiers have in BiGG, VMH, KEGG or MetaCyc, so a group may be only a fragment of its pathway.

- L-Aspartate + Nicotinamide adenine dinucleotide -> 2 H+ + Iminoaspartate + Nicotinamide adenine dinucleotide - reduced in the cytosol. L-aspartate oxidase (EC 1.4.1.21), encoded by k141_127_73 or k141_82_8.
- L-Aspartate + Nicotinamide adenine dinucleotide phosphate -> 2 H+ + Iminoaspartate + Nicotinamide adenine dinucleotide phosphate - reduced in the cytosol. L-aspartate oxidase (EC 1.4.1.21), encoded by k141_127_73 or k141_82_8.
- H+ + Nicotinate + 5-Phospho-alpha-D-ribose 1-diphosphate <-> Nicotinate D-ribonucleotide + Diphosphate in the cytosol. NAPRTase (rev) (EC 2.4.2.11), encoded by k141_60_13.

Genes: k141_127_73, k141_82_8, k141_60_13